One subsystem of BC01_69 (blhansen/GEM_method_review), a genome-scale metabolic model of an organism or community that the file does not name: 3 reactions and 5 genes.
The model file names no subsystems; reactions are grouped by the subsystem or pathway that their identifiers have in BiGG, VMH, KEGG or MetaCyc, so a group may be only a fragment of its pathway.

- 2-methyl-3-oxopropanoate + coenzyme A(4-) + NAD(1-) -> proton + (R)-methylmalonyl-CoA(5-) + NADH(2-) in the mitochondrion. malonate-semialdehyde dehydrogenase (acetylating), mitochondrial (EC 1.2.1.18), no gene assigned.
- (R)-methylmalonyl-CoA(5-) <-> succinyl-CoA(5-) in the mitochondrion. methylmalonyl-CoA mutase (EC 5.4.99.2), encoded by HGNC:7526.
- 4-methyl-2-oxopentanoate + coenzyme A(4-) + NAD(1-) -> carbon dioxide + isovaleryl-CoA(4-) + NADH(2-) in the mitochondrion. 2-oxoisovalerate dehydrogenase (acylating; 4-methyl-2-oxopentaoate), mitochondrial (EC 1.2.1, 1.2.1.25), encoded by (HGNC:2698 and HGNC:HGNC:987 and HGNC:986 and HGNC:HGNC:2898) or (HGNC:2698 and HGNC:HGNC:2898 and HGNC:HGNC:987 and HGNC:986).

Subsystem: Valine, leucine, and isoleucine metabolism